A KEGG organism pathway
Organism: Shewanella baltica OS117 (Prokaryotes > Bacteria > other Gammaproteobacteria > Shewanella)
The steps and any description are KEGG's general ones. This genome's genes are matched to them by orthology.
Only part of this genome's gene assignments is listed here.

## Reaction sequence 1 (genes listed for only part of it)
1) D-Galactose <=> alpha-D-Galactose (R10619, EC 5.1.3.3). Catalysed by aldose 1-epimerase: Sbal117_3884.
2) alpha-D-Galactose => alpha-D-Galactose 1-phosphate. ATP + alpha-D-Galactose <=> ADP + alpha-D-Galactose 1-phosphate (R01092, EC 2.7.1.6). Catalysed by galactokinase: Sbal117_3883.
3) alpha-D-Galactose 1-phosphate + UDP-glucose <=> UDP-alpha-D-galactose + D-Glucose 1-phosphate. Reaction R00955.
4) UDP-alpha-D-galactose <=> UDP-glucose. UDP-glucose <=> UDP-alpha-D-galactose (R00291, EC 5.1.3.2). Catalysed by UDP-glucose 4-epimerase: Sbal117_1591.

## Further reactions
  alpha-D-Glucose <=> alpha-D-Glucose 6-phosphate. ATP + alpha-D-Glucose <=> ADP + alpha-D-Glucose 6-phosphate (R01786, EC 2.7.1.2). Catalysed by glucokinase: Sbal117_1514.
  Sucrose => D-Glucose + D-Fructose. Sucrose + H2O <=> D-Fructose + D-Glucose (R00801, EC 3.2.1.20). Catalysed by alpha-glucosidase: Sbal117_2411, Sbal117_2461.
  D-Glucose 1-phosphate <=> UDP-glucose. UTP + D-Glucose 1-phosphate <=> Diphosphate + UDP-glucose (R00289, EC 2.7.7.9). Catalysed by UTP--glucose-1-phosphate uridylyltransferase: Sbal117_1592.
  D-Glucose 1-phosphate <=> alpha-D-Glucose 6-phosphate (R00959, EC 5.4.2.2). Catalysed by phosphoglucomutase: Sbal117_2348.

This pathway is Galactose metabolism - Shewanella baltica OS117.
KEGG pathway sbs00052
Class: Metabolism > Carbohydrate metabolism
